One subsystem of ArabidopsisCoreModel (emilpaulitz/PCM), a genome-scale metabolic model of Arabidopsis thaliana: 6 reactions and 5 genes.

1. beta-carotene,reduced ferredoxin [iron-sulfur] cluster:oxygen 3-oxidoreductase, EC 1.14.15.24
   4 H+ + 2 O2 + 4 Reduced ferredoxin + beta-Carotene -> 2 H2O + 4 Oxidized ferredoxin + Zeaxanthin  (chloroplast)
   Genes: BETA-OHASE 1 [At4g25700] or BETA-OHASE 2 [At5g52570]

2. zeaxanthin,NADH:oxygen oxidoreductase, EC 1.14.15.21
   4 H+ + 2 O2 + 4 Reduced ferredoxin + Zeaxanthin -> 2 H2O + 4 Oxidized ferredoxin + Violaxanthin  (chloroplast)
   Genes: ABA1 [At5g67030]

3. carotenoid psi-end group lyase (decyclizing); 5.5.1.18
   all-trans-Neurosporene <-> alpha-Zeacarotene  (chloroplast)
   Genes: LUT2 [At5g57030]

4. carotenoid psi-end group lyase (decyclizing); 5.5.1.18
   delta-Carotene <-> epsilon-Carotene  (chloroplast)
   Genes: LUT2 [At5g57030]

5. carotenoid beta-end group lyase (decyclizing); 5.5.1.19
   all-trans-Neurosporene <-> beta-Zeacarotene  (chloroplast)
   Genes: LYC [At3g10230]

6. carotenoid beta-end group lyase (decyclizing); 5.5.1.19
   beta-Zeacarotene <-> 7,8-Dihydro-beta-carotene  (chloroplast)
   Genes: LYC [At3g10230]

Subsystem: Carotenoid metabolism,